L-lysine biosynthesis I in an organism or community that the file does not name
Subsystem of output_orthofinder_from_UTI89 (PaulineGHG/aucomana), a genome-scale metabolic model of an organism or community that the file does not name. It holds 8 reactions and 14 genes.

reaction | equation | compartment | EC | gene rule | PMID
ASPARTATE-SEMIALDEHYDE-DEHYDROGENASE-RXN: USG-1 protein | NADP+ + L-aspartate 4-semialdehyde + phosphate <-> L-aspartyl-4-phosphate + NADPH + H+ | cytosol | - | (LF82_2385) or (LF82_0161) | -
ASPARTATEKIN-RXN: aspartokinase I | L-aspartate + ATP -> L-aspartyl-4-phosphate + ADP | cytosol | - | (LF82_1239) or (LF82_2259) or (LF82_1327) or (LF82_0592) | -
DIHYDRODIPICSYN-RXN: dihydrodipicolinate synthase | pyruvate + L-aspartate 4-semialdehyde -> (2S,4S)-4-hydroxy-2,3,4,5-tetrahydrodipicolinate + H2O + H+ | cytosol | - | (LF82_077) or (LF82_0437) or (LF82_077) | -
RXN-14014: dihydrodipicolinate reductase | (2S,4S)-4-hydroxy-2,3,4,5-tetrahydrodipicolinate + NAD(P)H + H+ -> (S)-2,3,4,5-tetrahydrodipicolinate + NAD(P)+ + H2O | cytosol | - | LF82_0438 | -
TETHYDPICSUCC-RXN: 2,3,4,5-tetrahydropyridine-2-carboxylate N-succinyltransferase | H2O + succinyl-CoA + (S)-2,3,4,5-tetrahydrodipicolinate -> N-succinyl-2-amino-6-ketopimelate + CoA | cytosol | - | LF82_0439 | -
SUCCDIAMINOPIMDESUCC-RXN: succinyl-diaminopimelate desuccinylase | H2O + N-succinyl-L,L-2,6-diaminopimelate -> L,L-diaminopimelate + succinate | cytosol | - | (LF82_0440) or (LF82_3167) | -
DIAMINOPIMEPIM-RXN: diaminopimelate epimerase | L,L-diaminopimelate <-> meso-diaminopimelate | cytosol | - | LF82_0441 | -
DIAMINOPIMDECARB-RXN: diaminopimelate decarboxylase | meso-diaminopimelate + H+ -> L-lysine + CO2 | cytosol | - | LF82_1238 | -